# Flagellar assembly - Bacillus sp. 1NLA3E
KEGG pathway baci02040
Organism: Bacillus sp. 1NLA3E (Prokaryotes > Bacteria > Bacilli > Bacillus)
Projected from a reference pathway through KEGG orthologs, so not all of it need apply to this organism.
Class: Cellular Processes > Cell motility

Genes:
* B1NLA3E_18135: flagellar hook-basal body complex protein FliE [K02408]
* fliF (B1NLA3E_18130): flagellar MS-ring protein [K02409]
* fliG (B1NLA3E_18125): flagellar motor switch protein G [K02410]
* B1NLA3E_18120: flagellar assembly protein FliH [K02411]
* B1NLA3E_18115: flagellum-specific ATP synthase [K02412; EC 7.4.2.8]
* B1NLA3E_18110: flagellar FliJ protein [K02413]
* fliM (B1NLA3E_18270): flagellar motor switch protein FliM [K02416]
* B1NLA3E_18265: flagellar motor switch protein [K02417]
* B1NLA3E_18100: flagellar biogenesis protein [K02418]
* fliP (B1NLA3E_18095): flagellar biosynthesis protein FliP [K02419]
* B1NLA3E_18090: flagellar biosynthetic protein FliQ [K02420]
* fliR (B1NLA3E_18085): flagellar biosynthesis protein FliR [K02421]
* flhA (B1NLA3E_18075): flagellar biosynthesis protein FlhA [K02400]
* B1NLA3E_18080: flagellar biosynthesis protein FlhB [K02401]
* B1NLA3E_18145: flagellar basal body protein [K02387]
* flgC (B1NLA3E_18140): flagellar basal body rod protein FlgC [K02388]
* B1NLA3E_18280: flagellar hook capping protein [K02389]
* B1NLA3E_18275: flagellar hook protein FlgE [K02390]
* B1NLA3E_18225: flagellar basal-body rod protein [K02391]
* B1NLA3E_18220: flagellar hook-basal body protein [K02392]
* B1NLA3E_18185: flagellar hook-associated protein 1 [K02396]
* B1NLA3E_18180: flagellar hook-associated protein FlgL [K02397]
* B1NLA3E_18210: flagellin domain-containing protein [K02406]
* B1NLA3E_18215: flagellar capping protein [K02407]
* B1NLA3E_18165: flagellar protein FliS [K02422]
* B1NLA3E_18300: flagellar motor protein MotA [K02556]
* B1NLA3E_18305: OmpA/MotB domain-containing protein [K02557]
* B1NLA3E_18195: negative regulator of flagellin synthesis [K02398]
* B1NLA3E_12715: family 3 extracellular solute-binding protein [K02424]
* B1NLA3E_16035: RNA polymerase sigma factor RpoD [K03086]
* B1NLA3E_08585: RNA polymerase sigma-54 factor [K03092]
* B1NLA3E_19290: RNA polymerase factor sigma-54 [K03092]
* B1NLA3E_21300: RNA polymerase factor sigma-54 [K03092]
* B1NLA3E_18055: DNA-directed RNA polymerase sigma subunit
